A KEGG organism pathway
Organism: Candidatus Filomicrobium marinum W (Prokaryotes > Bacteria > Alphaproteobacteria > Filomicrobium)
The steps and any description are KEGG's general ones. This genome's genes are matched to them by orthology.

[Reaction sequence 1]
1. Acetyl-CoA + Oxaloacetate <=> Citrate. Citrate + CoA <=> Acetyl-CoA + H2O + Oxaloacetate (R00351, EC 2.3.3.1). Catalysed by citrate synthase: gltA (BN1229_v1_2967).
2. Citrate <=> Isocitrate. Citrate <=> cis-Aconitate + H2O (R01325, EC 4.2.1.3). Catalysed by aconitate hydratase A / 2-methylisocitrate dehydratase: acnA (BN1229_v1_1091). Then: Isocitrate <=> cis-Aconitate + H2O (R01900, EC 4.2.1.3). Catalysed by aconitate hydratase A / 2-methylisocitrate dehydratase: acnA. Alternatively: Citrate <=> Isocitrate (R01324, EC 4.2.1.3). Catalysed by aconitate hydratase A / 2-methylisocitrate dehydratase: acnA.
3. Isocitrate => 2-Oxoglutarate. Isocitrate + NADP+ <=> Oxalosuccinate + NADPH + H+ (R01899, EC 1.1.1.42). Catalysed by isocitrate dehydrogenase: icd (BN1229_v1_2684). Then: Oxalosuccinate <=> 2-Oxoglutarate + CO2 (R00268, EC 1.1.1.42). Catalysed by isocitrate dehydrogenase: icd. Alternatively: Isocitrate + NADP+ <=> 2-Oxoglutarate + CO2 + NADPH + H+ (R00267, EC 1.1.1.42). Catalysed by isocitrate dehydrogenase: icd.
4. 2-Oxoglutarate + Enzyme N6-(lipoyl)lysine => [Dihydrolipoyllysine-residue succinyltransferase] S-succinyldihydrolipoyllysine. 2-Oxoglutarate + Thiamin diphosphate <=> 3-Carboxy-1-hydroxypropyl-ThPP + CO2 (R00621, EC 1.2.4.2). Catalysed by 2-oxoglutarate dehydrogenase E1 component: sucA (BN1229_v1_1125). Then: 3-Carboxy-1-hydroxypropyl-ThPP + Enzyme N6-(lipoyl)lysine <=> [Dihydrolipoyllysine-residue succinyltransferase] S-succinyldihydrolipoyllysine + Thiamin diphosphate (R03316, EC 1.2.4.2). Catalysed by 2-oxoglutarate dehydrogenase E1 component: sucA. Alternatively: 2-Oxoglutarate + Enzyme N6-(lipoyl)lysine <=> [Dihydrolipoyllysine-residue succinyltransferase] S-succinyldihydrolipoyllysine + CO2 (R01700, EC 1.2.4.2). Catalysed by 2-oxoglutarate dehydrogenase E1 component: sucA.
5. [Dihydrolipoyllysine-residue succinyltransferase] S-succinyldihydrolipoyllysine <=> Succinyl-CoA + Enzyme N6-(dihydrolipoyl)lysine. Succinyl-CoA + Enzyme N6-(dihydrolipoyl)lysine <=> CoA + [Dihydrolipoyllysine-residue succinyltransferase] S-succinyldihydrolipoyllysine (R02570, EC 2.3.1.61). Catalysed by 2-oxoglutarate dehydrogenase E2 component (dihydrolipoamide succinyltransferase): sucB (BN1229_v1_1126).
6. Enzyme N6-(dihydrolipoyl)lysine <=> Enzyme N6-(lipoyl)lysine. Enzyme N6-(dihydrolipoyl)lysine + NAD+ <=> Enzyme N6-(lipoyl)lysine + NADH + H+ (R07618, EC 1.8.1.4). Catalysed by dihydrolipoyl dehydrogenase: lpd (BN1229_v1_1127), pdhL (BN1229_v1_2185).
7. Succinyl-CoA <=> Succinate. ATP + Succinate + CoA <=> ADP + Orthophosphate + Succinyl-CoA (R00405, EC 6.2.1.5). Catalysed by succinyl-CoA synthetase alpha subunit: sucD (BN1229_v1_1124), sucD (BN1229_v1_2530), sucD (BN1229_v1_3577); succinyl-CoA synthetase beta subunit: BN1229_v1_0745, sucC (BN1229_v1_1123), sucC (BN1229_v1_3578).
8. Succinate <=> Fumarate. Quinone + Succinate <=> Hydroquinone + Fumarate (R02164, EC 1.3.5.1). Catalysed by succinate dehydrogenase flavoprotein subunit: sdhA (BN1229_v1_1108); succinate dehydrogenase iron-sulfur subunit: sdhB (BN1229_v1_1114); succinate dehydrogenase cytochrome b subunit: sdhC (BN1229_v1_1106); succinate dehydrogenase membrane anchor subunit: BN1229_v1_1107.
9. Fumarate <=> (S)-Malate. (S)-Malate <=> Fumarate + H2O (R01082, EC 4.2.1.2). Catalysed by fumarate hydratase, class II: fumC (BN1229_v1_4017).
10. (S)-Malate <=> Oxaloacetate. (S)-Malate + NAD+ <=> Oxaloacetate + NADH + H+ (R00342, EC 1.1.1.37). Catalysed by malate dehydrogenase: mdh (BN1229_v1_1122).

[Reaction sequence 2]
1. Pyruvate + Thiamin diphosphate => 2-(alpha-Hydroxyethyl)thiamine diphosphate. Pyruvate + Thiamin diphosphate <=> 2-(alpha-Hydroxyethyl)thiamine diphosphate + CO2 (R00014, EC 1.2.4.1). Catalysed by pyruvate dehydrogenase E1 component: aceE (BN1229_v1_2183).
2. 2-(alpha-Hydroxyethyl)thiamine diphosphate + Enzyme N6-(lipoyl)lysine <=> [Dihydrolipoyllysine-residue acetyltransferase] S-acetyldihydrolipoyllysine + Thiamin diphosphate (R03270, EC 1.2.4.1). Catalysed by pyruvate dehydrogenase E1 component: aceE.
3. [Dihydrolipoyllysine-residue acetyltransferase] S-acetyldihydrolipoyllysine <=> Acetyl-CoA + Enzyme N6-(dihydrolipoyl)lysine. Acetyl-CoA + Enzyme N6-(dihydrolipoyl)lysine <=> CoA + [Dihydrolipoyllysine-residue acetyltransferase] S-acetyldihydrolipoyllysine (R02569, EC 2.3.1.12). Catalysed by pyruvate dehydrogenase E2 component (dihydrolipoyllysine-residue acetyltransferase): pdhB (BN1229_v1_2184), BN1229_v1_2810.
Alternative to steps 1-3: Pyruvate => Acetyl-CoA. Pyruvate + CoA + NAD+ <=> Acetyl-CoA + CO2 + NADH + H+ (R00209, EC 1.2.1.104). Catalysed by pyruvate dehydrogenase E1 component: aceE; dihydrolipoyl dehydrogenase: lpd, pdhL; pyruvate dehydrogenase E2 component (dihydrolipoyllysine-residue acetyltransferase): pdhB, BN1229_v1_2810.
4. Enzyme N6-(dihydrolipoyl)lysine <=> Enzyme N6-(lipoyl)lysine. Reaction R07618 (lpd, pdhL), as in step 6 of reaction sequence 1.

[Further reactions]
Oxaloacetate => Phosphoenolpyruvate. ATP + Oxaloacetate <=> ADP + Phosphoenolpyruvate + CO2 (R00341, EC 4.1.1.49). Catalysed by phosphoenolpyruvate carboxykinase (ATP): pckA (BN1229_v1_1757).

Name of this pathway: Citrate cycle (TCA cycle) - Candidatus Filomicrobium marinum W
KEGG pathway fil00020
Class: Metabolism > Carbohydrate metabolism

[Modules complete in this genome]
Citrate cycle, first carbon oxidation, oxaloacetate => 2-oxoglutarate (M00010)
Citrate cycle, second carbon oxidation, 2-oxoglutarate => oxaloacetate (M00011)
Gluconeogenesis, oxaloacetate => fructose-6P (M00003)
Citrate cycle (TCA cycle, Krebs cycle) (M00009)
Pyruvate oxidation, pyruvate => acetyl-CoA (M00307)
